Sphingolipid metabolism in Homo sapiens
Subsystem of reconA (resendislab/Modeling_Heterogeneity_Cancer_Metabolism_MICOM), a genome-scale metabolic model of Homo sapiens. It holds 8 reactions and 7 genes.

- H+ + L-serine + palmitoyl-CoA(4-) -> CO2 + 3-dehydrosphinganinium(1+) + coenzyme A(4-) in the cytoplasm. serine C-palmitoyltransferase (EC 2.3.1.50), encoded by SPTLC1 and SPTLC2 and SPTLC3.
- H+ + NADPH(4-) + 3-dehydrosphinganinium(1+) -> NADP(3-) + sphinganine(1+) in the cytoplasm. 3-Dehydrosphinganine reductase (EC 1.1.1.102), encoded by KDSR.
- NADP(3-) + dihydroceramide -> H+ + NADPH(4-) + N-acylsphingosine in the cytoplasm. dihydroceramide desaturase, encoded by DEGS1 or DEGS1 or DEGS2. PMID 9188692.
- phosphatidylcholine + N-acylsphingosine + H+ -> diglyceride + sphingomyelin d18:1(1+) in the cytoplasm. Sphingomyelin synthase (homo sapiens), encoded by SGMS1. PMID 14685263.
- H2O + sphingomyelin d18:1(1+) -> fatty acid anion + sphingosylphosphocholine acid + H+ in the cytoplasm. sphingomyelin deacylase, no gene assigned. PMID 12069827. limited details on mechanism, localization, etc. See PMID: 12069827 NJ
- sphinganine(1+) + fatty acyl-CoA -> 5 H+ + coenzyme A(4-) + dihydroceramide in the cytoplasm. dihydrosphingosine N-acyltransferase, no gene assigned. CoA transfer not explicitly in rxn (accounted for in Rtotal rxn -> ARTF) NJ
- dihydroceramide + FAD -> N-acylsphingosine + FADH2(2-) in the cytoplasm. dihydroceramide desaturase, encoded by DEGS1 or DEGS1 or DEGS2. PMID 9188692.
- dioxygen + H+ + NADH(2-) + dihydroceramide -> 2 H2O + NAD(1-) + N-acylsphingosine in the cytoplasm. RE2675, no gene assigned. PMID 10722759, 10880336, 11937514, 8449895.